Pathway: Ribosome - Pyrococcus sp. NA2
KEGG pathway pyn03010
Organism: Pyrococcus sp. NA2 (Prokaryotes > Archaea > Methanobacteriota > Pyrococcus)
The steps and any description are KEGG's general ones. This genome's genes are matched to them by orthology.
Class: Genetic Information Processing > Translation

Genes:
- PNA2_0214: 30S ribosomal protein S2 [K02967]
- PNA2_0376: 30S ribosomal protein S3P [K02982]
- PNA2_0223: 30S ribosomal protein S4 [K02986]
- PNA2_0361: 30S ribosomal protein S5P [K02988]
- PNA2_0126: 30S ribosomal protein S7P [K02992]
- PNA2_0366: 30S ribosomal protein S8P [K02994]
- PNA2_0218: 30S ribosomal protein S9P [K02996]
- PNA2_0067: 30S ribosomal protein S10P [K02946]
- PNA2_0222: 30S ribosomal protein S11P [K02948]
- PNA2_0127: 30S ribosomal protein S12P [K02950]
- PNA2_0224: 30S ribosomal protein S13P [K02952]
- PNA2_0367: 30S ribosomal protein S14P [K02954]
- PNA2_0593: 30S ribosomal protein S15P [K02956]
- PNA2_0372: 30S ribosomal protein S17P [K02961]
- PNA2_0378: 30S ribosomal protein S19P [K02965]
- PNA2_0596: 30S ribosomal protein S3Ae [K02984]
- PNA2_0369: 30S ribosomal protein S4e [K02987]
- PNA2_1225: 30S ribosomal protein S6e [K02991]
- PNA2_1804: 30S ribosomal protein S8e [K02995]
- PNA2_1895: 30S ribosomal protein S17e [K02962]
- PNA2_1905: 30S ribosomal protein S19e [K02966]
- PNA2_0896: 30S ribosomal protein S24e [K02974]
- PNA2_0867: 30S ribosomal protein S27e [K02978]
- PNA2_0895: 30S ribosomal protein S27ae [K02977]
- PNA2_0081: 30S ribosomal protein S28e [K02979]
- PNA2_0814: 50S ribosomal protein L1P [K02863]
- PNA2_0379: 50S ribosomal protein L2P [K02886]
- PNA2_0382: 50S ribosomal protein L3P [K02906]
- PNA2_0368: 50S ribosomal protein L5P [K02931]
- PNA2_0365: 50S ribosomal protein L6P [K02933]
- PNA2_0815: acidic ribosomal protein P0 [K02864]
- PNA2_0813: 50S ribosomal protein L11P [K02867]
- PNA2_0816: 50S ribosomal protein L12P [K02869]
- PNA2_0219: 50S ribosomal protein L13P [K02871]
- PNA2_0371: 50S ribosomal protein L14P [K02874]
- PNA2_0359: 50S ribosomal protein L15P [K02876]
- PNA2_0362: 50S ribosomal protein L18P [K02881]
- PNA2_0377: 50S ribosomal protein L22P [K02890]
- PNA2_0380: 50S ribosomal protein L23 [K02892]
- PNA2_0370: 50S ribosomal protein L24P [K02895]
- PNA2_0375: 50S ribosomal protein L29 [K02904]
- PNA2_0360: 50S ribosomal protein L30P [K02907]
- PNA2_0381: 50S ribosomal protein L4P [K02930]
- PNA2_0082: 50S ribosomal protein L7Ae [K02936]
- PNA2_1252: 50S ribosomal protein L10e [K02866]
- PNA2_1844: 50S ribosomal protein L14e [K02875]
- PNA2_1653: 50S ribosomal protein L15e [K02877]
- PNA2_0220: 50S ribosomal protein L18e [K02883]
- PNA2_0363: 50S ribosomal protein L19e [K02885]
- PNA2_1781: 50S ribosomal protein L21e [K02889]
- PNA2_0080: 50S ribosomal protein L24e [K02896]
- PNA2_0129: 50S ribosomal protein L30e [K02908]
- PNA2_1156: 50S ribosomal protein L31e [K02910]
- PNA2_0364: 50S ribosomal protein L32e [K02912]
- PNA2_1841: 50S ribosomal protein L34e [K02915]
- PNA2_0428: 50S ribosomal protein L35Ae [K02917]
- PNA2_0104: 50S ribosomal protein L37e [K02922]
- PNA2_0520: 50S ribosomal protein L37Ae [K02921]
- PNA2_1157: 50S ribosomal protein L39e [K02924]
- PNA2_1881: 50S ribosomal protein L40e [K02927]
- PNA2_1261: hypothetical protein [K02928]
- PNA2_0865: 50S ribosomal protein L44e [K02929]
- PNA2_1154: 50S ribosomal protein LX [K02944]
- PNA2_1986: 16S ribosomal RNA [K01977]
- PNA2_1987: 23S ribosomal RNA [K01980]
- PNA2_1985: 5S ribosomal RNA [K01985]
- PNA2_1988: 5S ribosomal RNA [K01985]
